One subsystem of AGORA2 Salmonella enterica subsp enterica serovar Heidelberg str CFSAN00326, a genome-scale metabolic model of Salmonella enterica subsp enterica serovar Heidelberg str CFSAN00326, version 2.01: 3 reactions and 2 genes.

reaction | equation | compartment | EC | gene rule | PMID
6, 7-Dihydropteridine Reductase | 6,7-dihydrobiopterin + H+ + NADH -> NAD+ + 5,6,7,8-tetrahydrobiopterin | cytosol | 1.5.1.34 | CFSAN00326_RS44615 | -
GTP Cyclohydrolase I | GTP + H2O -> 7,8-dihydroneopterin 3-triphosphate(4-) + Formate + H+ | cytosol | 3.5.4.16 | 1182168.3.2319_1.peg | -
NADPH:6, 7-Dihydropteridine Oxidoreductase Ec:1.5.1.34 | 6,7-dihydrobiopterin + H+ + NADPH -> NADP+ + 5,6,7,8-tetrahydrobiopterin | cytosol | - | CFSAN00326_RS44615 | -

Subsystem: Tetrahydrobiopterin metabolism